bin_10_operams (gzampieri/coco_paper): Alanine and Aspartate Metabolism
Organism: an organism or community that the file does not name
6 reactions and 11 genes.
The model file names no subsystems; reactions are grouped by the subsystem or pathway that their identifiers have in BiGG, VMH, KEGG or MetaCyc, so a group may be only a fragment of its pathway.

- L-Alanine <=> D-Alanine in the cytosol. Alanine racemase (EC 5.1.1.1), encoded by bin_10_operams__8_154.
- 2-Oxoglutarate + L-Alanine <=> L-Glutamate + Pyruvate in the cytosol. L-alanine transaminase (EC 2.6.1.2), encoded by bin_10_operams__7_168.
- 2-Oxoglutarate + L-Aspartate <=> L-Glutamate + Oxaloacetate in the cytosol. Aspartate transaminase (EC 2.6.1.1), encoded by bin_10_operams__1_131 or bin_10_operams__2_220 or bin_10_operams__9_18 or bin_10_operams__9_38.
- L-Asparagine + H2O => L-Aspartate + Ammonium in the cytosol. L-asparaginase (EC 3.5.1.38), encoded by bin_10_operams__1_211.
- L-Aspartate + ATP + L-Glutamine + H2O => AMP + L-Asparagine + L-Glutamate + H+ + Diphosphate in the cytosol. Asparagine synthase (glutamine-hydrolysing) (EC 6.3.5.4), encoded by bin_10_operams__21_15 or bin_10_operams__4_192 or bin_10_operams__7_54.
- L-Aspartate => Fumarate + Ammonium in the cytosol. L-aspartase (EC 4.3.1.1), encoded by bin_10_operams__4_93.

Genes: bin_10_operams__8_154, bin_10_operams__7_168, bin_10_operams__1_211, bin_10_operams__21_15, bin_10_operams__4_192, bin_10_operams__7_54, bin_10_operams__4_93, bin_10_operams__1_131, bin_10_operams__2_220, bin_10_operams__9_18, bin_10_operams__9_38